One subsystem of BiGGr 562_52661, a genome-scale metabolic model of Escherichia coli (genome 562.52661): 365 reactions and 268 genes (part 1 of 3).
The model file names no subsystems; reactions are grouped by the subsystem or pathway that their identifiers have in BiGG, VMH, KEGG or MetaCyc, so a group may be only a fragment of its pathway.

reaction | equation | compartment | EC | gene rule | PMID
sucrose transport via PEP:Pyr  (periplasm) | phosphonatoenolpyruvate [cytosol] + sucrose [periplasm] -> pyruvate [cytosol] + sucrose 6(F)-phosphate(2-) [cytosol] | several | - | MCKCALFO_00151 and MCKCALFO_00153 and MCKCALFO_00152 and MCKCALFO_00141 | -
pyruvate reversible transport via proton symport (periplasm) | hydron [periplasm] + pyruvate [periplasm] <-> hydron [cytosol] + pyruvate [cytosol] | several | - | - | -
2-oxoglutarate reversible transport via symport (periplasm) | 2-oxoglutarate(2-) [periplasm] + hydron [periplasm] <-> 2-oxoglutarate(2-) [cytosol] + hydron [cytosol] | several | - | MCKCALFO_00005 | -
thymidine transport in via proton symport (periplasm) | hydron [periplasm] + thymidine [periplasm] <-> hydron [cytosol] + thymidine [cytosol] | several | - | MCKCALFO_00163 | -
L-tryptophan reversible transport via proton symport (periplasm) | hydron [periplasm] + L-tryptophan zwitterion [periplasm] <-> hydron [cytosol] + L-tryptophan zwitterion [cytosol] | several | - | MCKCALFO_04202 or MCKCALFO_03644 or MCKCALFO_02727 | -
L-tyrosine reversible transport via proton symport (periplasm) | hydron [periplasm] + L-tyrosine [periplasm] <-> hydron [cytosol] + L-tyrosine [cytosol] | several | - | MCKCALFO_00807 or MCKCALFO_02727 | -
Xanthosine transport via proton symport (periplasm) | hydron [periplasm] + xanthosine [periplasm] <-> hydron [cytosol] + xanthosine [cytosol] | several | - | MCKCALFO_00163 | -
acetoacetate transport via proton symport  (periplasm) | acetoacetate [periplasm] + hydron [periplasm] <-> acetoacetate [cytosol] + hydron [cytosol] | several | - | MCKCALFO_00333 | -
L-arabinose transport via proton symport (periplasm) | aldehydo-L-arabinose [periplasm] + hydron [periplasm] <-> aldehydo-L-arabinose [cytosol] + hydron [cytosol] | several | - | MCKCALFO_04613 | -
L-arabinose transport via proton antiport (periplasm) | aldehydo-L-arabinose [cytosol] + hydron [periplasm] -> aldehydo-L-arabinose [periplasm] + hydron [cytosol] | several | - | MCKCALFO_01145 | -
L-arabinose transport via ABC system (periplasm) | aldehydo-L-arabinose [periplasm] + ATP(4-) [cytosol] + H2O [cytosol] -> ADP(3-) [cytosol] + aldehydo-L-arabinose [cytosol] + hydron [cytosol] + phosphate [cytosol] | several | 3.6.3.17 | MCKCALFO_00815 and MCKCALFO_00813 and MCKCALFO_00814 | -
adenine transport via proton symport (reversible) (periplasm) | adenine [periplasm] + hydron [periplasm] <-> adenine [cytosol] + hydron [cytosol] | several | - | MCKCALFO_03706 or MCKCALFO_03639 or MCKCALFO_03684 | -
adenosine transport in via proton symport (periplasm) | adenosine [periplasm] + hydron [periplasm] <-> adenosine [cytosol] + hydron [cytosol] | several | - | MCKCALFO_00163 | -
allantoin transport in via proton symport (periplasm) | 1-(5-hydroxy-2-oxo-2,3-dihydroimidazol-4-yl)urea [periplasm] + hydron [periplasm] <-> 1-(5-hydroxy-2-oxo-2,3-dihydroimidazol-4-yl)urea [cytosol] + hydron [cytosol] | several | - | MCKCALFO_02323 | -
L-asparagine reversible transport via proton symport (periplasm) | L-asparagine [periplasm] + hydron [periplasm] <-> L-asparagine [cytosol] + hydron [cytosol] | several | - | MCKCALFO_01195 | -
L-fucose transport via proton symport (periplasm) | alpha-L-fucose [periplasm] + hydron [periplasm] <-> alpha-L-fucose [cytosol] + hydron [cytosol] | several | - | MCKCALFO_04688 | -
D-galactarte transport via proton symport, reversible (periplasm) | galactarate(2-) [periplasm] + hydron [periplasm] <-> galactarate(2-) [cytosol] + hydron [cytosol] | several | - | MCKCALFO_04700 or MCKCALFO_04234 | -
cytidine transport in via proton symport (periplasm) | cytidine [periplasm] + hydron [periplasm] <-> cytidine [cytosol] + hydron [cytosol] | several | - | MCKCALFO_00163 | -
acetate reversible transport via proton symport (periplasm) | acetate [periplasm] + hydron [periplasm] <-> acetate [cytosol] + hydron [cytosol] | several | - | MCKCALFO_02831 | -
2-dehydro-3-deoxy-D-gluconate transport via proton symport, reversible (periplasm) | 2-dehydro-3-deoxy-D-gluconate [periplasm] + hydron [periplasm] <-> 2-dehydro-3-deoxy-D-gluconate [cytosol] + hydron [cytosol] | several | - | MCKCALFO_03429 | -
Butyrate transport via proton symport, reversible (periplasm) | butyrate [periplasm] + hydron [periplasm] <-> butyrate [cytosol] + hydron [cytosol] | several | - | MCKCALFO_00333 | -
L-carnitine outward transport (H+ antiport) | (R)-carnitine [periplasm] + hydron [periplasm] <-> (R)-carnitine [cytosol] + hydron [cytosol] | several | - | MCKCALFO_03196 | -
D-carnitine outward transport (H+ antiport) | (S)-carnitine [periplasm] + hydron [periplasm] <-> (S)-carnitine [cytosol] + hydron [cytosol] | several | - | MCKCALFO_03196 | -
L-carnitine/D-carnitine antiporter (periplasm) | (S)-carnitine [cytosol] + (R)-carnitine [periplasm] -> (S)-carnitine [periplasm] + (R)-carnitine [cytosol] | several | - | MCKCALFO_02800 | -
D-carnitine transport via ABC system (periplasm) | ATP(4-) [cytosol] + (S)-carnitine [periplasm] + H2O [cytosol] -> ADP(3-) [cytosol] + (S)-carnitine [cytosol] + hydron [cytosol] + phosphate [cytosol] | several | - | MCKCALFO_04812 and MCKCALFO_04814 and MCKCALFO_04813 | -
cronobetaine outward transport (H+ antiport) | (E)-4-(trimethylammonio)but-2-enoate [periplasm] + hydron [periplasm] <-> (E)-4-(trimethylammonio)but-2-enoate [cytosol] + hydron [cytosol] | several | - | MCKCALFO_03196 | -
phenylacetaldehyde reversible transport via proton symport (periplasm) | hydron [periplasm] + phenylacetaldehyde [periplasm] <-> hydron [cytosol] + phenylacetaldehyde [cytosol] | several | - | - | -
L-lactate reversible transport via proton symport (periplasm) | hydron [periplasm] + (S)-lactate [periplasm] <-> hydron [cytosol] + (S)-lactate [cytosol] | several | - | MCKCALFO_03755 or MCKCALFO_04396 | -
Indole transport via proton symport, irreversible (periplasm) | hydron [cytosol] + 3H-indole [cytosol] -> hydron [periplasm] + 3H-indole [periplasm] | several | - | (MCKCALFO_04099 and MCKCALFO_04100) and MCKCALFO_04319 | -
succinate transport via proton symport (2 H) (periplasm) | 2 hydron [periplasm] + succinate(2-) [periplasm] -> 2 hydron [cytosol] + succinate(2-) [cytosol] | several | - | MCKCALFO_03833 or MCKCALFO_02831 | -
L-proline reversible transport via proton symport (periplasm) | hydron [periplasm] + L-proline [periplasm] <-> hydron [cytosol] + L-proline [cytosol] | several | - | MCKCALFO_03196 or MCKCALFO_02432 | -
D-fructuronate transport via proton symport, reversible (periplasm) | D-fructofuranuronate [periplasm] + hydron [periplasm] <-> D-fructofuranuronate [cytosol] + hydron [cytosol] | several | - | MCKCALFO_02921 | -
D-glycerate transport via proton symport, reversible (periplasm) | D-glycerate [periplasm] + hydron [periplasm] <-> D-glycerate [cytosol] + hydron [cytosol] | several | - | MCKCALFO_04234 or MCKCALFO_04700 | -
L-glutamate transport via proton symport, reversible (periplasm) | L-glutamate(1-) [periplasm] + hydron [periplasm] <-> L-glutamate(1-) [cytosol] + hydron [cytosol] | several | - | MCKCALFO_03236 | -
4-aminobutyrate/glutamate antiport (periplasm) | gamma-aminobutyric acid [cytosol] + L-glutamate(1-) [periplasm] <-> gamma-aminobutyric acid [periplasm] + L-glutamate(1-) [cytosol] | several | - | MCKCALFO_01170 | -
4-aminobutyrate transport in via proton symport (periplasm) | gamma-aminobutyric acid [periplasm] + hydron [periplasm] -> gamma-aminobutyric acid [cytosol] + hydron [cytosol] | several | - | MCKCALFO_04828 | -
3-hydroxycinnamic acid transport via proton symport, reversible (periplasm) | trans-3-coumarate [periplasm] + hydron [periplasm] <-> trans-3-coumarate [cytosol] + hydron [cytosol] | several | - | MCKCALFO_02470 | -
L-histidine reversible transport via proton symport (periplasm) | hydron [periplasm] + L-histidine zwitterion [periplasm] <-> hydron [cytosol] + L-histidine zwitterion [cytosol] | several | - | MCKCALFO_02727 | -
D-galacturonate transport via proton symport, reversible (periplasm) | aldehydo-D-galacturonate [periplasm] + hydron [periplasm] <-> aldehydo-D-galacturonate [cytosol] + hydron [cytosol] | several | - | MCKCALFO_04260 | -
D-gluconate transport via proton symport, reversible (periplasm) | D-gluconate [periplasm] + hydron [periplasm] <-> D-gluconate [cytosol] + hydron [cytosol] | several | - | MCKCALFO_02921 or MCKCALFO_03932 or MCKCALFO_03954 | -
D-glucarate transport via proton symport, reversible (periplasm) | D-glucarate(2-) [periplasm] + hydron [periplasm] <-> D-glucarate(2-) [cytosol] + hydron [cytosol] | several | - | MCKCALFO_04234 or MCKCALFO_04700 | -
3-phenylpropionate transport via proton symport, reversible (periplasm) | hydron [periplasm] + 3-phenylpropionate [periplasm] <-> hydron [cytosol] + 3-phenylpropionate [cytosol] | several | - | MCKCALFO_00050 | -
D-glucuronate transport via proton symport, reversible (periplasm) | D-glucopyranuronate [periplasm] + hydron [periplasm] <-> D-glucopyranuronate [cytosol] + hydron [cytosol] | several | - | MCKCALFO_03429 or MCKCALFO_04260 | -
glycolate transport via proton symport, reversible (periplasm) | glycolate [periplasm] + hydron [periplasm] <-> glycolate [cytosol] + hydron [cytosol] | several | - | MCKCALFO_03755 or MCKCALFO_04396 | -
3-(3-hydroxyphenyl)propionate transport via proton symport, reversible (periplasm) | 3-(3-hydroxyphenyl)propanoate [periplasm] + hydron [periplasm] <-> 3-(3-hydroxyphenyl)propanoate [cytosol] + hydron [cytosol] | several | - | MCKCALFO_02470 | -
hexanoate transport via proton symport, reversible (periplasm) | hydron [periplasm] + hexanoate [periplasm] <-> hydron [cytosol] + hexanoate [cytosol] | several | - | MCKCALFO_00333 | -
D-lactate transport via proton symport (periplasm) | hydron [periplasm] + (R)-lactate [periplasm] <-> hydron [cytosol] + (R)-lactate [cytosol] | several | - | MCKCALFO_03755 or MCKCALFO_04396 | -
L-phenylalanine reversible transport via proton symport (periplasm) | hydron [periplasm] + L-phenylalanine zwitterion [periplasm] <-> hydron [cytosol] + L-phenylalanine zwitterion [cytosol] | several | - | MCKCALFO_02290 or MCKCALFO_02727 | -
5-Methylthio-D-ribose transport via proton symport (periplasm) | S-methyl-5-thio-D-ribofuranose [cytosol] + hydron [cytosol] -> S-methyl-5-thio-D-ribofuranose [periplasm] + hydron [periplasm] | several | - | - | -
thymidine transport in via proton symport (periplasm) | hydron [periplasm] + thymidine [periplasm] -> hydron [cytosol] + thymidine [cytosol] | several | - | MCKCALFO_04504 or MCKCALFO_00174 | -
3-hydroxypropionate transport via proton symport (periplasm) | 3-hydroxypropionate [cytosol] + hydron [cytosol] -> 3-hydroxypropionate [periplasm] + hydron [periplasm] | several | - | - | -
uridine transport in via proton symport (periplasm) | hydron [periplasm] + uridine [periplasm] -> hydron [cytosol] + uridine [cytosol] | several | - | MCKCALFO_00163 | -
L-idonate transport via proton symport, reversible (periplasm) | hydron [periplasm] + L-idonate [periplasm] <-> hydron [cytosol] + L-idonate [cytosol] | several | 3.6.3 | GAP | -
5-Dehydro-D-gluconate transport via proton symport, reversible (periplasm) | 5-dehydro-D-gluconate [periplasm] + hydron [periplasm] <-> 5-dehydro-D-gluconate [cytosol] + hydron [cytosol] | several | - | GAP | -
p-aminobenzoyl glutamate:H+ symporter | N-(4-aminobenzoyl)-L-glutamate [periplasm] + hydron [periplasm] <-> N-(4-aminobenzoyl)-L-glutamate [cytosol] + hydron [cytosol] | several | - | GAP | -
N-acetylneuraminate proton symport (periplasm) | N-acetyl-beta-neuraminate [periplasm] + hydron [periplasm] -> N-acetyl-beta-neuraminate [cytosol] + hydron [cytosol] | several | - | MCKCALFO_04146 | -
adenosine transport in via proton symport (periplasm) | adenosine [periplasm] + hydron [periplasm] -> adenosine [cytosol] + hydron [cytosol] | several | - | MCKCALFO_04504 or MCKCALFO_00174 | -
L-aspartate transport in via proton symport (periplasm) | L-aspartate(1-) [periplasm] + hydron [periplasm] -> L-aspartate(1-) [cytosol] + hydron [cytosol] | several | - | MCKCALFO_03236 | -
succinate:aspartate antiporter (periplasm) | L-aspartate(1-) [periplasm] + succinate(2-) [cytosol] <-> L-aspartate(1-) [cytosol] + succinate(2-) [periplasm] | several | - | MCKCALFO_03159 or MCKCALFO_03184 or MCKCALFO_02232 | -
L-aspartate uptake via facillitated diffusion | L-aspartate(1-) [periplasm] <-> L-aspartate(1-) [cytosol] | several | - | MCKCALFO_01456 | -
succinate:fumarate antiporter (periplasm) | fumarate(2-) [periplasm] + succinate(2-) [cytosol] <-> fumarate(2-) [cytosol] + succinate(2-) [periplasm] | several | - | MCKCALFO_03184 or MCKCALFO_02232 or MCKCALFO_03159 | -
fumarate transport via diffusion in (periplasm) | fumarate(2-) [periplasm] <-> fumarate(2-) [cytosol] | several | - | MCKCALFO_01456 | -
Tartrate/succinate antiporter (periplasm) | succinate(2-) [cytosol] + L-tartrate(2-) [periplasm] <-> succinate(2-) [periplasm] + L-tartrate(2-) [cytosol] | several | - | MCKCALFO_04290 | -
Succintate transport via proton symport (3 H) (periplasm) | 3 hydron [periplasm] + succinate(2-) [periplasm] -> 3 hydron [cytosol] + succinate(2-) [cytosol] | several | - | MCKCALFO_03184 or MCKCALFO_03159 | -
Citrate transport via succinate antiport (periplasm) | citrate(3-) [periplasm] + succinate(2-) [cytosol] -> citrate(3-) [cytosol] + succinate(2-) [periplasm] | several | - | MCKCALFO_02241 | -
citrate transport out via proton antiport (periplasm) | citrate(3-) [cytosol] + hydron [periplasm] -> citrate(3-) [periplasm] + hydron [cytosol] | several | - | - | -
succinate:malate antiporter (periplasm) | (S)-malate(2-) [periplasm] + succinate(2-) [cytosol] <-> (S)-malate(2-) [cytosol] + succinate(2-) [periplasm] | several | - | MCKCALFO_03159 or MCKCALFO_03184 or MCKCALFO_02232 | -
L-malate transport out via proton antiport (periplasm) | hydron [periplasm] + (S)-malate(2-) [cytosol] -> hydron [cytosol] + (S)-malate(2-) [periplasm] | several | - | - | -
Malate transport via proton symport (2 H) (periplasm) | 2 hydron [periplasm] + (S)-malate(2-) [periplasm] -> 2 hydron [cytosol] + (S)-malate(2-) [cytosol] | several | - | MCKCALFO_03833 | -
Malate transport via proton symport (3 H) (periplasm) | 3 hydron [periplasm] + (S)-malate(2-) [periplasm] -> 3 hydron [cytosol] + (S)-malate(2-) [cytosol] | several | - | MCKCALFO_03184 or MCKCALFO_03159 | -
succinate:D-tartrate antiporter (periplasm) | succinate(2-) [cytosol] + D-tartrate(2-) [periplasm] <-> succinate(2-) [periplasm] + D-tartrate(2-) [cytosol] | several | - | MCKCALFO_03184 | -
succinate transport via diffusion in (periplasm) | succinate(2-) [periplasm] <-> succinate(2-) [cytosol] | several | - | MCKCALFO_01456 | -
Aspartate transport via proton symport (2 H) (periplasm) | L-aspartate(1-) [periplasm] + 2 hydron [periplasm] -> L-aspartate(1-) [cytosol] + 2 hydron [cytosol] | several | - | MCKCALFO_03833 | -
L-asparate transport via proton symport (3 H) (periplasm) | L-aspartate(1-) [periplasm] + 3 hydron [periplasm] -> L-aspartate(1-) [cytosol] + 3 hydron [cytosol] | several | - | MCKCALFO_03159 or MCKCALFO_03184 | -
deoxyguanosine transport in via proton symport (periplasm) | 2'-deoxyguanosine [periplasm] + hydron [periplasm] -> 2'-deoxyguanosine [cytosol] + hydron [cytosol] | several | - | MCKCALFO_04504 | -
deoxyinosine transport in via proton symport (periplasm) | 2'-deoxyinosine [periplasm] + hydron [periplasm] -> 2'-deoxyinosine [cytosol] + hydron [cytosol] | several | - | MCKCALFO_04504 | -
deoxyuridine transport in via proton symport (periplasm) | 2'-deoxyuridine [periplasm] + hydron [periplasm] -> 2'-deoxyuridine [cytosol] + hydron [cytosol] | several | - | MCKCALFO_00174 or MCKCALFO_04504 | -
D-galactose transport in via proton symport (periplasm) | alpha-D-galactose [periplasm] + hydron [periplasm] -> alpha-D-galactose [cytosol] + hydron [cytosol] | several | - | MCKCALFO_04528 | -
Fumarate transport via proton symport (2 H) (periplasm) | fumarate(2-) [periplasm] + 2 hydron [periplasm] -> fumarate(2-) [cytosol] + 2 hydron [cytosol] | several | - | MCKCALFO_03833 | -
Fumarate transport via proton symport (3 H) (periplasm) | fumarate(2-) [periplasm] + 3 hydron [periplasm] -> fumarate(2-) [cytosol] + 3 hydron [cytosol] | several | - | MCKCALFO_03159 or MCKCALFO_03184 or MCKCALFO_02232 | -
cytosine transport in via proton symport (periplasm) | cytosine [periplasm] + hydron [periplasm] -> cytosine [cytosol] + hydron [cytosol] | several | - | MCKCALFO_02483 | -
cytidine transport in via proton symport (periplasm) | cytidine [periplasm] + hydron [periplasm] -> cytidine [cytosol] + hydron [cytosol] | several | - | MCKCALFO_00174 or MCKCALFO_04504 | -
deoxyadenosine transport in via proton symport (periplasm) | 2'-deoxyadenosine [periplasm] + hydron [periplasm] -> 2'-deoxyadenosine [cytosol] + hydron [cytosol] | several | - | MCKCALFO_00174 or MCKCALFO_04504 | -
deoxycytidine transport in via proton symport (periplasm) | 2'-deoxycytidine [periplasm] + hydron [periplasm] -> 2'-deoxycytidine [cytosol] + hydron [cytosol] | several | - | MCKCALFO_00174 or MCKCALFO_04504 | -
Lysine/Cadaverine antiporter (periplasm) | cadaverine(2+) [cytosol] + hydron [periplasm] + L-lysinium(1+) [periplasm] -> cadaverine(2+) [periplasm] + hydron [cytosol] + L-lysinium(1+) [cytosol] | several | - | MCKCALFO_03165 | -
L-lysine transport out via proton antiport (cytoplasm to periplasm) | hydron [periplasm] + L-lysinium(1+) [cytosol] -> hydron [cytosol] + L-lysinium(1+) [periplasm] | several | - | MCKCALFO_04552 or MCKCALFO_01980 | -
L-lysine transport via ABC system (periplasm) | ATP(4-) [cytosol] + H2O [cytosol] + L-lysinium(1+) [periplasm] -> ADP(3-) [cytosol] + hydron [cytosol] + L-lysinium(1+) [cytosol] + phosphate [cytosol] | several | 3.6.3.21 | MCKCALFO_00252 and MCKCALFO_00254 and MCKCALFO_00250 and MCKCALFO_00253 | -
L-lysine transport in via proton symport (periplasm) | hydron [periplasm] + L-lysinium(1+) [periplasm] -> hydron [cytosol] + L-lysinium(1+) [cytosol] | several | - | MCKCALFO_00461 | -
enterochelin transport (secretion) | enterobactin [cytosol] + hydron [periplasm] -> enterobactin [periplasm] + hydron [cytosol] | several | - | MCKCALFO_02261 | -
putrescine transport in via proton symport | hydron [periplasm] + 1,4-butanediammonium [periplasm] -> hydron [cytosol] + 1,4-butanediammonium [cytosol] | several | - | MCKCALFO_02161 or MCKCALFO_00596 | -
putrescine/ornithine antiporter (periplasm) | L-ornithinium(1+) [cytosol] + 1,4-butanediammonium [periplasm] <-> L-ornithinium(1+) [periplasm] + 1,4-butanediammonium [cytosol] | several | - | MCKCALFO_02161 | -
ornithine transport via ABC system (periplasm) | ATP(4-) [cytosol] + H2O [cytosol] + L-ornithinium(1+) [periplasm] -> ADP(3-) [cytosol] + hydron [cytosol] + L-ornithinium(1+) [cytosol] + phosphate [cytosol] | several | 3.6.3.21 | MCKCALFO_00253 and MCKCALFO_00252 and MCKCALFO_00254 and MCKCALFO_00250 | -
arginine/ornithine antiporter (periplasm) | L-argininium(1+) [periplasm] + L-ornithinium(1+) [cytosol] <-> L-argininium(1+) [cytosol] + L-ornithinium(1+) [periplasm] | several | - | MCKCALFO_01102 | -
Arginine/agmatine antiport (periplasm) | agmatinium(2+) [cytosol] + L-argininium(1+) [periplasm] <-> agmatinium(2+) [periplasm] + L-argininium(1+) [cytosol] | several | - | MCKCALFO_03191 | -
L-arginine transport out via proton antiport (cytoplasm to periplasm) | L-argininium(1+) [cytosol] + hydron [periplasm] -> L-argininium(1+) [periplasm] + hydron [cytosol] | several | - | MCKCALFO_04552 | -
L-arginine transport via ABC system (periplasm) | L-argininium(1+) [periplasm] + ATP(4-) [cytosol] + H2O [cytosol] -> ADP(3-) [cytosol] + L-argininium(1+) [cytosol] + hydron [cytosol] + phosphate [cytosol] | several | 3.6.3.21 | (MCKCALFO_00252 and MCKCALFO_00254 and MCKCALFO_00250 and MCKCALFO_00253) or (MCKCALFO_01990 and MCKCALFO_01994 and MCKCALFO_01991 and MCKCALFO_01992 and MCKCALFO_01993) | -
Lipoate transport via proton symport (periplasm) | hydron [periplasm] + (R)-lipoic acid [periplasm] -> hydron [cytosol] + (R)-lipoic acid [cytosol] | several | - | - | -
shikimate transport in via proton symport (periplasm) | hydron [periplasm] + shikimate [periplasm] -> hydron [cytosol] + shikimate [cytosol] | several | - | MCKCALFO_00664 | -
melibiose transport in via symport (periplasm) | hydron [periplasm] + melibiose [periplasm] -> hydron [cytosol] + melibiose [cytosol] | several | - | MCKCALFO_02480 | -
melibiose transport in via antiport (periplasm) | hydron [periplasm] + melibiose [cytosol] -> hydron [cytosol] + melibiose [periplasm] | several | - | MCKCALFO_01145 | -
L-rhamnose transport via proton symport (periplasm) | hydron [periplasm] + L-rhamnopyranose [periplasm] -> hydron [cytosol] + L-rhamnopyranose [cytosol] | several | - | MCKCALFO_03431 | -
inosine transport in via proton symport (periplasm) | hydron [periplasm] + inosine [periplasm] -> hydron [cytosol] + inosine [cytosol] | several | - | MCKCALFO_04504 or MCKCALFO_00163 or MCKCALFO_00174 | -
inosine transport out via proton antiport (perisplasm) | hydron [periplasm] + inosine [cytosol] -> hydron [cytosol] + inosine [periplasm] | several | - | MCKCALFO_03688 | -
L-Lyxose transport via proton symport (periplasm) | hydron [periplasm] + L-lyxopyranose [periplasm] -> hydron [cytosol] + L-lyxopyranose [cytosol] | several | - | MCKCALFO_03431 | -
S-methylmethionine permease (periplasm) | hydron [periplasm] + S-methyl-L-methionine [periplasm] -> hydron [cytosol] + S-methyl-L-methionine [cytosol] | several | - | MCKCALFO_04888 | -
Lactose transport via proton aniport (periplasm) | hydron [periplasm] + lactose [cytosol] -> hydron [cytosol] + lactose [periplasm] | several | - | MCKCALFO_01145 or MCKCALFO_00448 | -
Lactose transport via proton symport (periplasm) | hydron [periplasm] + lactose [periplasm] -> hydron [cytosol] + lactose [cytosol] | several | - | MCKCALFO_02480 | -
D-glucose transport in via proton symport (periplasm) | D-glucopyranose [periplasm] + hydron [periplasm] -> D-glucopyranose [cytosol] + hydron [cytosol] | several | - | MCKCALFO_04528 | -
xanthine transport in via proton symport (periplasm) | hydron [periplasm] + 7H-xanthine [periplasm] -> hydron [cytosol] + 7H-xanthine [cytosol] | several | - | MCKCALFO_04590 or MCKCALFO_03706 or MCKCALFO_04585 | -
xanthine reversible transport (periplasm) | 7H-xanthine [periplasm] <-> 7H-xanthine [cytosol] | several | - | - | -
guanine transport in via proton symport (periplasm) | guanine [periplasm] + hydron [periplasm] -> guanine [cytosol] + hydron [cytosol] | several | - | MCKCALFO_03706 | -
Guanine transport via diffusion (periplasm) | guanine [periplasm] <-> guanine [cytosol] | several | - | MCKCALFO_04588 or MCKCALFO_03251 | -
formate transport via proton symport (uptake only, periplasm) | formate [periplasm] + hydron [periplasm] -> formate [cytosol] + hydron [cytosol] | several | - | MCKCALFO_01856 | -
formate transport via diffusion (cytoplasm to periplasm) | formate [cytosol] -> formate [periplasm] | several | - | MCKCALFO_01856 | -
manganese (Mn+2) transport in via proton symport (periplasm) | hydron [periplasm] + manganese(2+) [periplasm] -> hydron [cytosol] + manganese(2+) [cytosol] | several | - | MCKCALFO_00175 | -
manganese transport in via permease (no H+) | manganese(2+) [cytosol] -> manganese(2+) [periplasm] | several | - | MCKCALFO_00892 | -
L-homoserineserine efflux via proton symport | hydron [periplasm] + L-homoserine [cytosol] -> hydron [cytosol] + L-homoserine [periplasm] | several | - | MCKCALFO_02040 or MCKCALFO_03531 | -
uracil transport in via proton symport (periplasm) | hydron [periplasm] + uracil [periplasm] -> hydron [cytosol] + uracil [cytosol] | several | - | MCKCALFO_00093 or MCKCALFO_01717 | -
uracil export via facillitated diffusion (periplasm) | uracil [cytosol] -> uracil [periplasm] | several | - | - | -
guanosine transport in via proton symport (periplasm) | guanosine [periplasm] + hydron [periplasm] -> guanosine [cytosol] + hydron [cytosol] | several | - | MCKCALFO_04504 | -
guanosine transport out via proton antiport (periplasm) | guanosine [cytosol] + hydron [periplasm] -> guanosine [periplasm] + hydron [cytosol] | several | - | MCKCALFO_03688 | -
2,3-diaminopropionate transport in via proton symport | 2,3-diaminopropionate [periplasm] + hydron [periplasm] -> 2,3-diaminopropionate [cytosol] + hydron [cytosol] | several | - | - | -
Glycine betaine transport via proton symport (periplasm) | glycine betaine [periplasm] + hydron [periplasm] -> glycine betaine [cytosol] + hydron [cytosol] | several | - | MCKCALFO_03196 | -
Glycine betaine transport via proton antiport (periplasm) | glycine betaine [cytosol] + hydron [periplasm] -> glycine betaine [periplasm] + hydron [cytosol] | several | - | MCKCALFO_00720 | -
Glycine betaine transport via ABC system (periplasm) | ATP(4-) [cytosol] + glycine betaine [periplasm] + H2O [cytosol] -> ADP(3-) [cytosol] + glycine betaine [cytosol] + hydron [cytosol] + phosphate [cytosol] | several | - | (MCKCALFO_00485 and MCKCALFO_00487 and MCKCALFO_00486 and MCKCALFO_00488) or (MCKCALFO_04814 and MCKCALFO_04812 and MCKCALFO_04813) | -
D-galactonate transport via proton symport (periplasm) | D-galactonate [periplasm] + hydron [periplasm] -> D-galactonate [cytosol] + hydron [cytosol] | several | - | MCKCALFO_03661 | -
D-serine transport in via proton symport (periplasm) | hydron [periplasm] + D-serine [periplasm] -> hydron [cytosol] + D-serine [cytosol] | several | - | MCKCALFO_03080 | -
L-threonine efflux transport via proton antiport (periplasm) | hydron [periplasm] + L-threonine zwitterion [cytosol] -> hydron [cytosol] + L-threonine zwitterion [periplasm] | several | - | MCKCALFO_02040 or MCKCALFO_03533 | -
L-threonine transport via ABC system (periplasm) | ATP(4-) [cytosol] + H2O [cytosol] + L-threonine zwitterion [periplasm] -> ADP(3-) [cytosol] + hydron [cytosol] + phosphate [cytosol] + L-threonine zwitterion [cytosol] | several | - | MCKCALFO_03917 and MCKCALFO_03918 and MCKCALFO_03911 and MCKCALFO_03916 and MCKCALFO_03919 | -
L-threonine  via sodium symport (periplasm) | sodium(1+) [periplasm] + L-threonine zwitterion [periplasm] -> sodium(1+) [cytosol] + L-threonine zwitterion [cytosol] | several | - | MCKCALFO_04264 | -
L-threonine reversible transport via proton symport (periplasm) | hydron [periplasm] + L-threonine zwitterion [periplasm] -> hydron [cytosol] + L-threonine zwitterion [cytosol] | several | - | MCKCALFO_04240 | -
Orotate transport via proton symport (2 H) (periplasm) | 2 hydron [periplasm] + orotate [periplasm] -> 2 hydron [cytosol] + orotate [cytosol] | several | - | MCKCALFO_03833 | -
D-Malate transport via proton symport (2 H) (periplasm) | 2 hydron [periplasm] + (R)-malate(2-) [periplasm] -> 2 hydron [cytosol] + (R)-malate(2-) [cytosol] | several | - | MCKCALFO_03833 | -
choline transport via proton symport (periplasm) | choline [periplasm] + hydron [periplasm] -> choline [cytosol] + hydron [cytosol] | several | - | MCKCALFO_02502 | -
choline transport via proton antiport (periplasm) | choline [cytosol] + hydron [periplasm] -> choline [periplasm] + hydron [cytosol] | several | - | MCKCALFO_00720 | -
choline transport via ABC system (periplasm) | ATP(4-) [cytosol] + choline [periplasm] + H2O [cytosol] -> ADP(3-) [cytosol] + choline [cytosol] + hydron [cytosol] + phosphate [cytosol] | several | - | MCKCALFO_00487 and MCKCALFO_00488 and MCKCALFO_00485 and MCKCALFO_00486 | -
L-phenylalanine transport out (periplasm) | L-phenylalanine zwitterion [cytosol] -> L-phenylalanine zwitterion [periplasm] | several | - | MCKCALFO_01184 | -
L-tyrosine transport out (periplasm) | L-tyrosine [cytosol] -> L-tyrosine [periplasm] | several | - | MCKCALFO_01184 | -
L-tryptophan transport out (periplasm) | L-tryptophan zwitterion [cytosol] -> L-tryptophan zwitterion [periplasm] | several | - | MCKCALFO_01184 | -

Subsystem: Transport, Inner Membrane